A KEGG organism pathway
Organism: Enterobacter sp. LU1 (Prokaryotes > Bacteria > Enterobacteria > Enterobacter)
Projected from a reference pathway through KEGG orthologs, so not all of it need apply to this organism.
Only part of this genome's gene assignments is listed here.

Reactions:
  Propenoyl-CoA <=> 3-Hydroxypropionyl-CoA. 3-Hydroxypropionyl-CoA <=> Propenoyl-CoA + H2O (R03045, EC 4.2.1.17). Catalysed by 3-hydroxyacyl-CoA dehydrogenase / enoyl-CoA hydratase / 3-hydroxybutyryl-CoA epimerase: fadJ (FZF21_17250); 3-hydroxyacyl-CoA dehydrogenase / enoyl-CoA hydratase / 3-hydroxybutyryl-CoA epimerase / enoyl-CoA isomerase: fadB (FZF21_11165).
  beta-Alanine => Pantothenate. ATP + (R)-Pantoate + beta-Alanine <=> AMP + Diphosphate + Pantothenate (R02473, EC 6.3.2.1). Catalysed by pantoate--beta-alanine ligase: panC (FZF21_06110).
  L-Aspartate => beta-Alanine. L-Aspartate <=> beta-Alanine + CO2 (R00489, EC 4.1.1.11). Catalysed by aspartate 1-decarboxylase: panD (FZF21_06115).
  4-Aminobutyraldehyde => 4-Aminobutanoate. 4-Aminobutyraldehyde + NAD+ + H2O <=> 4-Aminobutanoate + NADH + H+ (R02549, EC 1.2.1.19). Catalysed by aminobutyraldehyde dehydrogenase: patD (FZF21_20760).
  1,3-Diaminopropane => 3-Aminopropanal. 1,3-Diaminopropane + Oxygen + H2O <=> 3-Aminopropanal + Ammonia + Hydrogen peroxide (R03139, EC 1.4.3.21). Catalysed by primary-amine oxidase: tynA (FZF21_22190).

Name of this pathway: beta-Alanine metabolism - Enterobacter sp. LU1
KEGG pathway entl00410
Class: Metabolism > Metabolism of other amino acids
